Biosynthesis of amino acids - Lachnospiraceae bacterium KM106-2
KEGG pathway lbx01230
Organism: Lachnospiraceae bacterium KM106-2 (Prokaryotes > Bacteria > Clostridia > unclassified Lachnospiraceae)
Derived from the reference map by orthology, which does not show that the pathway is active here.
Class: Pathway map

This map presents a modular architecture of the biosynthesis pathways of twenty amino acids, which may be viewed as consisting of the core part and its extensions. The core part is the KEGG module for conversion of three-carbon compounds from glyceraldehyde-3P to pyruvate, together with the pathways around serine and glycine. This KEGG module is the most conserved one in the KEGG MODULE database and is found in almost all the completely sequenced genomes. The extensions are the pathways containing the reaction modules RM001, RM033, RM032, and RM002 for biosynthesis of branched-chain amino acids (left) and basic amino acids (bottom), and the pathways for biosynthesis of histidine and aromatic amino acids (top right). It is interesting to note that the so-called essential amino acids that cannot be synthesized in human and other organisms generally appear in these extensions. Furthermore, the bottom extension of basic amino acids appears to be most divergent containing multiple pathways for lysine biosynthesis and multiple gene sets for arginine biosynthesis.

[Valine/isoleucine biosynthesis, pyruvate => valine / 2-oxobutanoate => isoleucine (module M00019, complete in this genome)]
1. Pyruvate => (S)-2-Acetolactate. (S)-2-Acetolactate + CO2 <=> 2 Pyruvate (R00226, EC 2.2.1.6). Catalysed by acetolactate synthase I/II/III large subunit: lbkm_1618, lbkm_2680; acetolactate synthase I/III small subunit: lbkm_1617, lbkm_2703.
2. (S)-2-Acetolactate <=> 3-Hydroxy-3-methyl-2-oxobutanoic acid (R05071, EC 1.1.1.86). Catalysed by ketol-acid reductoisomerase: lbkm_2702.
3. 3-Hydroxy-3-methyl-2-oxobutanoic acid => (R)-2,3-Dihydroxy-3-methylbutanoate. (R)-2,3-Dihydroxy-3-methylbutanoate + NADP+ <=> 3-Hydroxy-3-methyl-2-oxobutanoic acid + NADPH + H+ (R04440, EC 1.1.1.86). Catalysed by ketol-acid reductoisomerase: lbkm_2702.
Alternative to steps 2-3: (S)-2-Acetolactate => (R)-2,3-Dihydroxy-3-methylbutanoate. (R)-2,3-Dihydroxy-3-methylbutanoate + NADP+ <=> (S)-2-Acetolactate + NADPH + H+ (R04439, EC 1.1.1.86). Catalysed by ketol-acid reductoisomerase: lbkm_2702.
4. (R)-2,3-Dihydroxy-3-methylbutanoate => 3-Methyl-2-oxobutanoic acid. (R)-2,3-Dihydroxy-3-methylbutanoate <=> 3-Methyl-2-oxobutanoic acid + H2O (R04441, EC 4.2.1.9). Catalysed by dihydroxy-acid dehydratase: lbkm_2681.
5. 3-Methyl-2-oxobutanoic acid <=> L-Valine. L-Valine + 2-Oxoglutarate <=> 3-Methyl-2-oxobutanoic acid + L-Glutamate (R01214, EC 2.6.1.42). Catalysed by branched-chain amino acid aminotransferase: lbkm_0763.
6. New starting compound: 2-Oxobutanoate => (S)-2-Aceto-2-hydroxybutanoate. Pyruvate + 2-Oxobutanoate <=> (S)-2-Aceto-2-hydroxybutanoate + CO2 (R08648, EC 2.2.1.6). Catalysed by acetolactate synthase I/II/III large subunit: lbkm_1618, lbkm_2680; acetolactate synthase I/III small subunit: lbkm_1617, lbkm_2703.
7. (S)-2-Aceto-2-hydroxybutanoate <=> (R)-3-Hydroxy-3-methyl-2-oxopentanoate (R05069, EC 1.1.1.86). Catalysed by ketol-acid reductoisomerase: lbkm_2702.
8. (R)-3-Hydroxy-3-methyl-2-oxopentanoate => (R)-2,3-Dihydroxy-3-methylpentanoate. (R)-2,3-Dihydroxy-3-methylpentanoate + NADP+ <=> (R)-3-Hydroxy-3-methyl-2-oxopentanoate + NADPH + H+ (R05068, EC 1.1.1.86). Catalysed by ketol-acid reductoisomerase: lbkm_2702.
9. (R)-2,3-Dihydroxy-3-methylpentanoate => (S)-3-Methyl-2-oxopentanoic acid. (R)-2,3-Dihydroxy-3-methylpentanoate <=> (S)-3-Methyl-2-oxopentanoic acid + H2O (R05070, EC 4.2.1.9). Catalysed by dihydroxy-acid dehydratase: lbkm_2681.
10. (S)-3-Methyl-2-oxopentanoic acid <=> L-Isoleucine. L-Isoleucine + 2-Oxoglutarate <=> (S)-3-Methyl-2-oxopentanoic acid + L-Glutamate (R02199, EC 2.6.1.42). Catalysed by branched-chain amino acid aminotransferase: lbkm_0763.

[Lysine biosynthesis, DAP aminotransferase pathway, aspartate => lysine (module M00527, complete in this genome)]
1. L-Aspartate => 4-Phospho-L-aspartate. ATP + L-Aspartate <=> ADP + 4-Phospho-L-aspartate (R00480, EC 2.7.2.4). Catalysed by aspartate kinase: lbkm_3079.
2. 4-Phospho-L-aspartate => L-Aspartate 4-semialdehyde. L-Aspartate 4-semialdehyde + Orthophosphate + NADP+ <=> 4-Phospho-L-aspartate + NADPH + H+ (R02291, EC 1.2.1.11). Catalysed by aspartate-semialdehyde dehydrogenase: lbkm_2998.
3. L-Aspartate 4-semialdehyde => (2S,4S)-4-Hydroxy-2,3,4,5-tetrahydrodipicolinate. L-Aspartate 4-semialdehyde + Pyruvate <=> (2S,4S)-4-Hydroxy-2,3,4,5-tetrahydrodipicolinate + H2O (R10147, EC 4.3.3.7). Catalysed by 4-hydroxy-tetrahydrodipicolinate synthase: lbkm_2805.
4. (2S,4S)-4-Hydroxy-2,3,4,5-tetrahydrodipicolinate => 2,3,4,5-Tetrahydrodipicolinate. 2,3,4,5-Tetrahydrodipicolinate + NAD+ + H2O <=> (2S,4S)-4-Hydroxy-2,3,4,5-tetrahydrodipicolinate + NADH + H+ (R04198, EC 1.17.1.8). Catalysed by 4-hydroxy-tetrahydrodipicolinate reductase: lbkm_2804. Alternatively: 2,3,4,5-Tetrahydrodipicolinate + NADP+ + H2O <=> (2S,4S)-4-Hydroxy-2,3,4,5-tetrahydrodipicolinate + NADPH + H+ (R04199, EC 1.17.1.8). Catalysed by 4-hydroxy-tetrahydrodipicolinate reductase: lbkm_2804.
5. 2,3,4,5-Tetrahydrodipicolinate => LL-2,6-Diaminoheptanedioate. LL-2,6-Diaminoheptanedioate + 2-Oxoglutarate <=> 2,3,4,5-Tetrahydrodipicolinate + L-Glutamate + H2O (R07613, EC 2.6.1.83). Catalysed by LL-diaminopimelate aminotransferase: lbkm_1616, lbkm_4186.
6. LL-2,6-Diaminoheptanedioate <=> meso-2,6-Diaminoheptanedioate (R02735, EC 5.1.1.7). Catalysed by diaminopimelate epimerase: lbkm_1720, lbkm_4185.
7. meso-2,6-Diaminoheptanedioate => L-Lysine. meso-2,6-Diaminoheptanedioate <=> L-Lysine + CO2 (R00451, EC 4.1.1.20). Catalysed by diaminopimelate decarboxylase: lbkm_3687.

[Histidine biosynthesis, PRPP => histidine (module M00026, complete in this genome)]
1. 5-Phospho-alpha-D-ribose 1-diphosphate => 1-(5-Phospho-D-ribosyl)-ATP. 1-(5-Phospho-D-ribosyl)-ATP + Diphosphate <=> ATP + 5-Phospho-alpha-D-ribose 1-diphosphate (R01071, EC 2.4.2.17). Catalysed by ATP phosphoribosyltransferase: lbkm_0943; ATP phosphoribosyltransferase regulatory subunit: lbkm_0942.
2. 1-(5-Phospho-D-ribosyl)-ATP => Phosphoribosyl-AMP. 1-(5-Phospho-D-ribosyl)-ATP + H2O <=> Phosphoribosyl-AMP + Diphosphate (R04035, EC 3.6.1.31). Catalysed by phosphoribosyl-AMP cyclohydrolase / phosphoribosyl-ATP pyrophosphohydrolase: lbkm_0947.
3. Phosphoribosyl-AMP => 5-(5-Phospho-D-ribosylaminoformimino)-1-(5-phosphoribosyl)-imidazole-4-carboxamide. Phosphoribosyl-AMP + H2O <=> 5-(5-Phospho-D-ribosylaminoformimino)-1-(5-phosphoribosyl)-imidazole-4-carboxamide (R04037, EC 3.5.4.19). Catalysed by phosphoribosyl-AMP cyclohydrolase / phosphoribosyl-ATP pyrophosphohydrolase: lbkm_0947.
4. 5-(5-Phospho-D-ribosylaminoformimino)-1-(5-phosphoribosyl)-imidazole-4-carboxamide <=> N-(5'-Phospho-D-1'-ribulosylformimino)-5-amino-1-(5''-phospho-D-ribosyl)-4-imidazolecarboxamide (R04640, EC 5.3.1.16). Catalysed by phosphoribosylformimino-5-aminoimidazole carboxamide ribotide isomerase: lbkm_0946, lbkm_3963.
5. N-(5'-Phospho-D-1'-ribulosylformimino)-5-amino-1-(5''-phospho-D-ribosyl)-4-imidazolecarboxamide => D-erythro-1-(Imidazol-4-yl)glycerol 3-phosphate. N-(5'-Phospho-D-1'-ribulosylformimino)-5-amino-1-(5''-phospho-D-ribosyl)-4-imidazolecarboxamide + L-Glutamine <=> D-erythro-1-(Imidazol-4-yl)glycerol 3-phosphate + 1-(5'-Phosphoribosyl)-5-amino-4-imidazolecarboxamide + L-Glutamate (R04558, EC 4.3.2.10). Catalysed by imidazole glycerol-phosphate synthase subunit HisF: lbkm_0719; imidazole glycerol-phosphate synthase subunit HisH: lbkm_0718.
6. D-erythro-1-(Imidazol-4-yl)glycerol 3-phosphate => 3-(Imidazol-4-yl)-2-oxopropyl phosphate. D-erythro-1-(Imidazol-4-yl)glycerol 3-phosphate <=> 3-(Imidazol-4-yl)-2-oxopropyl phosphate + H2O (R03457, EC 4.2.1.19). Catalysed by imidazoleglycerol-phosphate dehydratase: lbkm_0945.
7. 3-(Imidazol-4-yl)-2-oxopropyl phosphate => L-Histidinol phosphate. L-Histidinol phosphate + 2-Oxoglutarate <=> 3-(Imidazol-4-yl)-2-oxopropyl phosphate + L-Glutamate (R03243, EC 2.6.1.9). Catalysed by histidinol-phosphate aminotransferase: lbkm_0093, lbkm_3601, lbkm_3934.
8. L-Histidinol phosphate => L-Histidinol. L-Histidinol phosphate + H2O <=> L-Histidinol + Orthophosphate (R03013, EC 3.1.3.15). Catalysed by histidinol-phosphatase (PHP family): lbkm_1122, lbkm_1735, lbkm_2461.
9. L-Histidinol => L-Histidinal. L-Histidinol + NAD+ <=> L-Histidinal + NADH + H+ (R03012, EC 1.1.1.23). Catalysed by histidinol dehydrogenase: lbkm_0944.
10. L-Histidinal => L-Histidine. L-Histidinal + H2O + NAD+ <=> L-Histidine + NADH + H+ (R01163, EC 1.1.1.23). Catalysed by histidinol dehydrogenase: lbkm_0944.

[Methionine biosynthesis, aspartate => homoserine => methionine (module M00017, complete in this genome)]
1. L-Aspartate => 4-Phospho-L-aspartate. Reaction R00480 (lbkm_3079), as in step 1 of module M00527.
2. 4-Phospho-L-aspartate => L-Aspartate 4-semialdehyde. Reaction R02291 (lbkm_2998), as in step 2 of module M00527.
3. L-Aspartate 4-semialdehyde => L-Homoserine. L-Homoserine + NAD+ <=> L-Aspartate 4-semialdehyde + NADH + H+ (R01773, EC 1.1.1.3). Catalysed by homoserine dehydrogenase: lbkm_3081. Alternatively: L-Homoserine + NADP+ <=> L-Aspartate 4-semialdehyde + NADPH + H+ (R01775, EC 1.1.1.3). Catalysed by homoserine dehydrogenase: lbkm_3081.
4. L-Homoserine => O-Succinyl-L-homoserine. Succinyl-CoA + L-Homoserine <=> CoA + O-Succinyl-L-homoserine (R01777, EC 2.3.1.46). Catalysed by homoserine O-succinyltransferase/O-acetyltransferase: lbkm_1859, lbkm_2379.
5. O-Succinyl-L-homoserine => L-Cystathionine. O-Succinyl-L-homoserine + L-Cysteine <=> L-Cystathionine + Succinate (R03260, EC 2.5.1.48). Catalysed by cystathionine gamma-synthase: lbkm_1721, lbkm_1871.
6. From the product of step 3: L-Homoserine => O-Phospho-L-homoserine. Reaction R01771. No gene is listed for this step.
7. O-Phospho-L-homoserine => L-Cystathionine. Reaction R13363. No gene is listed for this step.
8. L-Cystathionine => L-Homocysteine. L-Cystathionine + H2O <=> L-Homocysteine + Ammonia + Pyruvate (R01286, EC 4.4.1.13). Catalysed by cysteine-S-conjugate beta-lyase: lbkm_1372; cysteine-S-conjugate beta-lyase: lbkm_0035, lbkm_1772.
9. L-Homocysteine => L-Methionine. 5-Methyltetrahydrofolate + L-Homocysteine <=> Tetrahydrofolate + L-Methionine (R00946, EC 2.1.1.13). Catalysed by 5-methyltetrahydrofolate--homocysteine methyltransferase: lbkm_2708; methionine synthase / methylenetetrahydrofolate reductase (NADH): lbkm_2709.

[Tryptophan biosynthesis, chorismate => tryptophan (module M00023, complete in this genome)]
1. Chorismate => Anthranilate. Chorismate + Ammonia <=> Anthranilate + Pyruvate + H2O (R00985, EC 4.1.3.27). Catalysed by anthranilate synthase component I: lbkm_1329; anthranilate synthase component II: lbkm_1328. Alternatively: Chorismate + L-Glutamine <=> Anthranilate + Pyruvate + L-Glutamate (R00986, EC 4.1.3.27). Catalysed by anthranilate synthase component I: lbkm_1329; anthranilate synthase component II: lbkm_1328.
2. Anthranilate => N-(5-Phospho-D-ribosyl)anthranilate. N-(5-Phospho-D-ribosyl)anthranilate + Diphosphate <=> Anthranilate + 5-Phospho-alpha-D-ribose 1-diphosphate (R01073, EC 2.4.2.18). Catalysed by anthranilate phosphoribosyltransferase: lbkm_1327.
3. N-(5-Phospho-D-ribosyl)anthranilate <=> 1-(2-Carboxyphenylamino)-1-deoxy-D-ribulose 5-phosphate (R03509, EC 5.3.1.24). Catalysed by phosphoribosylanthranilate isomerase: lbkm_1325.
4. 1-(2-Carboxyphenylamino)-1-deoxy-D-ribulose 5-phosphate => Indoleglycerol phosphate. 1-(2-Carboxyphenylamino)-1-deoxy-D-ribulose 5-phosphate <=> Indoleglycerol phosphate + CO2 + H2O (R03508, EC 4.1.1.48). Catalysed by indole-3-glycerol phosphate synthase: lbkm_1326.
5. Indoleglycerol phosphate => L-Tryptophan. L-Serine + Indoleglycerol phosphate <=> L-Tryptophan + D-Glyceraldehyde 3-phosphate + H2O (R02722, EC 4.2.1.20). Catalysed by tryptophan synthase alpha chain: lbkm_1323; tryptophan synthase beta chain: lbkm_1324; tryptophan synthase beta chain: lbkm_0471.

[Glycolysis, core module involving three-carbon compounds (module M00002, complete in this genome)]
1. Glycerone phosphate <=> D-Glyceraldehyde 3-phosphate. D-Glyceraldehyde 3-phosphate <=> Glycerone phosphate (R01015, EC 5.3.1.1). Catalysed by triosephosphate isomerase (TIM): lbkm_0635.
2. D-Glyceraldehyde 3-phosphate <=> 3-Phospho-D-glyceroyl phosphate. D-Glyceraldehyde 3-phosphate + Orthophosphate + NAD+ <=> 3-Phospho-D-glyceroyl phosphate + NADH + H+ (R01061, EC 1.2.1.12). Catalysed by glyceraldehyde 3-phosphate dehydrogenase (phosphorylating): lbkm_0633.
3. 3-Phospho-D-glyceroyl phosphate <=> 3-Phospho-D-glycerate. ATP + 3-Phospho-D-glycerate <=> ADP + 3-Phospho-D-glyceroyl phosphate (R01512, EC 2.7.2.3). Catalysed by phosphoglycerate kinase: lbkm_0634.
4. 3-Phospho-D-glycerate <=> 2-Phospho-D-glycerate. 2-Phospho-D-glycerate <=> 3-Phospho-D-glycerate (R01518, EC 5.4.2.11, 5.4.2.12). Catalysed by 2,3-bisphosphoglycerate-dependent phosphoglycerate mutase: lbkm_1944, lbkm_2096; 2,3-bisphosphoglycerate-independent phosphoglycerate mutase: lbkm_0636; 2,3-bisphosphoglycerate-independent phosphoglycerate mutase: lbkm_3080.
5. 2-Phospho-D-glycerate <=> Phosphoenolpyruvate. 2-Phospho-D-glycerate <=> Phosphoenolpyruvate + H2O (R00658, EC 4.2.1.11). Catalysed by enolase 1/2/3: lbkm_1811, lbkm_2662.
6. Phosphoenolpyruvate => Pyruvate. ATP + Pyruvate <=> ADP + Phosphoenolpyruvate (R00200, EC 2.7.1.40). Catalysed by pyruvate kinase: lbkm_0725.

[Ornithine biosynthesis, glutamate => ornithine (module M00028, complete in this genome)]
1. L-Glutamate => N-Acetyl-L-glutamate. Acetyl-CoA + L-Glutamate <=> CoA + N-Acetyl-L-glutamate (R00259, EC 2.3.1.1). Catalysed by glutamate N-acetyltransferase / amino-acid N-acetyltransferase: lbkm_2009; N-acetylglutamate synthase: lbkm_3910.
2. N-Acetyl-L-glutamate => N-Acetyl-L-glutamate 5-phosphate. ATP + N-Acetyl-L-glutamate <=> ADP + N-Acetyl-L-glutamate 5-phosphate (R02649, EC 2.7.2.8). Catalysed by acetylglutamate kinase: lbkm_2008.
3. N-Acetyl-L-glutamate 5-phosphate => N-Acetyl-L-glutamate 5-semialdehyde. N-Acetyl-L-glutamate 5-semialdehyde + Orthophosphate + NADP+ <=> N-Acetyl-L-glutamate 5-phosphate + NADPH + H+ (R03443, EC 1.2.1.38). Catalysed by N-acetyl-gamma-glutamyl-phosphate reductase: lbkm_2010.
4. N-Acetyl-L-glutamate 5-semialdehyde => N-Acetylornithine. N-Acetylornithine + 2-Oxoglutarate <=> N-Acetyl-L-glutamate 5-semialdehyde + L-Glutamate (R02283, EC 2.6.1.11). Catalysed by acetylornithine/N-succinyldiaminopimelate aminotransferase: lbkm_2007.
5. N-Acetylornithine => L-Ornithine. N-Acetylornithine + L-Glutamate <=> L-Ornithine + N-Acetyl-L-glutamate (R02282, EC 2.3.1.35). Catalysed by glutamate N-acetyltransferase / amino-acid N-acetyltransferase: lbkm_2009.

[Pentose phosphate pathway, non-oxidative phase, fructose-6P => ribose-5P (module M00007, complete in this genome)]
1. D-Fructose 6-phosphate + D-Glyceraldehyde 3-phosphate <=> D-Erythrose 4-phosphate + D-Xylulose 5-phosphate (R01067, EC 2.2.1.1). Catalysed by transketolase: lbkm_0792, lbkm_0793, lbkm_3101, lbkm_3102, lbkm_3814, lbkm_3815.
2. D-Erythrose 4-phosphate + D-Fructose 6-phosphate <=> Sedoheptulose 7-phosphate + D-Glyceraldehyde 3-phosphate. Sedoheptulose 7-phosphate + D-Glyceraldehyde 3-phosphate <=> D-Erythrose 4-phosphate + D-Fructose 6-phosphate (R08575, EC 2.2.1.2). Catalysed by transaldolase: lbkm_2507, lbkm_3813.
3. Sedoheptulose 7-phosphate + D-Glyceraldehyde 3-phosphate <=> D-Ribose 5-phosphate + D-Xylulose 5-phosphate (R01641, EC 2.2.1.1). Catalysed by transketolase: lbkm_0792, lbkm_0793, lbkm_3101, lbkm_3102, lbkm_3814, lbkm_3815.
4. D-Xylulose 5-phosphate <=> D-Ribulose 5-phosphate. D-Ribulose 5-phosphate <=> D-Xylulose 5-phosphate (R01529, EC 5.1.3.1). Catalysed by ribulose-phosphate 3-epimerase: lbkm_1706.
5. D-Ribulose 5-phosphate <=> D-Ribose 5-phosphate. D-Ribose 5-phosphate <=> D-Ribulose 5-phosphate (R01056, EC 5.3.1.6). Catalysed by ribose 5-phosphate isomerase B: lbkm_3469.

[Proline biosynthesis, glutamate => proline (module M00015, complete in this genome)]
1. L-Glutamate => L-Glutamyl 5-phosphate. ATP + L-Glutamate <=> ADP + L-Glutamyl 5-phosphate (R00239, EC 2.7.2.11). Catalysed by glutamate 5-kinase: lbkm_0968.
2. L-Glutamyl 5-phosphate => L-Glutamate 5-semialdehyde. L-Glutamate 5-semialdehyde + Orthophosphate + NADP+ <=> L-Glutamyl 5-phosphate + NADPH + H+ (R03313, EC 1.2.1.41). Catalysed by glutamate-5-semialdehyde dehydrogenase: lbkm_0971.
3. L-Glutamate 5-semialdehyde => (S)-1-Pyrroline-5-carboxylate. L-Glutamate 5-semialdehyde <=> (S)-1-Pyrroline-5-carboxylate + H2O (R03314). Non-enzymatic.
4. (S)-1-Pyrroline-5-carboxylate => L-Proline. L-Proline + NADP+ <=> (S)-1-Pyrroline-5-carboxylate + NADPH + H+ (R01251, EC 1.5.1.2). Catalysed by pyrroline-5-carboxylate reductase: lbkm_0936.

[Arginine biosynthesis, ornithine => arginine (module M00844, complete in this genome)]
1. Carbamoyl phosphate + L-Ornithine => L-Citrulline. Carbamoyl phosphate + L-Ornithine <=> Orthophosphate + L-Citrulline (R01398, EC 2.1.3.3). Catalysed by ornithine carbamoyltransferase: lbkm_3008.
2. L-Citrulline + L-Aspartate => N-(L-Arginino)succinate. ATP + L-Citrulline + L-Aspartate <=> AMP + Diphosphate + N-(L-Arginino)succinate (R01954, EC 6.3.4.5). Catalysed by argininosuccinate synthase: lbkm_2011.
3. N-(L-Arginino)succinate => L-Arginine + Fumarate. N-(L-Arginino)succinate <=> Fumarate + L-Arginine (R01086, EC 4.3.2.1). Catalysed by argininosuccinate lyase: lbkm_2664.

[Cysteine biosynthesis, serine => cysteine (module M00021, complete in this genome)]
1. L-Serine => O-Acetyl-L-serine. L-Serine + Acetyl-CoA <=> O-Acetyl-L-serine + CoA (R00586, EC 2.3.1.30). Catalysed by serine O-acetyltransferase: lbkm_3952.
2. O-Acetyl-L-serine + Hydrogen sulfide => L-Cysteine. O-Acetyl-L-serine + Hydrogen sulfide <=> L-Cysteine + Acetate (R00897, EC 2.5.1.47). Catalysed by cysteine synthase: lbkm_0034, lbkm_1371, lbkm_1565, lbkm_4086.

[Shikimate pathway, phosphoenolpyruvate + erythrose-4P => chorismate (module M00022, partly present)]
1. Phosphoenolpyruvate + D-Erythrose 4-phosphate => 2-Dehydro-3-deoxy-D-arabino-heptonate 7-phosphate. Phosphoenolpyruvate + D-Erythrose 4-phosphate + H2O <=> 2-Dehydro-3-deoxy-D-arabino-heptonate 7-phosphate + Orthophosphate (R01826, EC 2.5.1.54). Catalysed by 3-deoxy-7-phosphoheptulonate synthase: lbkm_0809; 3-deoxy-7-phosphoheptulonate synthase: lbkm_0575, lbkm_0790.
2. 2-Dehydro-3-deoxy-D-arabino-heptonate 7-phosphate => 3-Dehydroquinate. 2-Dehydro-3-deoxy-D-arabino-heptonate 7-phosphate <=> 3-Dehydroquinate + Orthophosphate (R03083, EC 4.2.3.4). Catalysed by 3-dehydroquinate synthase: lbkm_1126.
3. 3-Dehydroquinate => 3-Dehydroshikimate. 3-Dehydroquinate <=> 3-Dehydroshikimate + H2O (R03084, EC 4.2.1.10). Catalysed by 3-dehydroquinate dehydratase I: lbkm_4055.
4. 3-Dehydroshikimate => Shikimate. Reaction R02413. No gene is listed for this step.
5. Shikimate => Shikimate 3-phosphate. ATP + Shikimate <=> ADP + Shikimate 3-phosphate (R02412, EC 2.7.1.71). Catalysed by shikimate kinase: lbkm_0580, lbkm_3391.
6. Shikimate 3-phosphate => 5-O-(1-Carboxyvinyl)-3-phosphoshikimate. Phosphoenolpyruvate + Shikimate 3-phosphate <=> Orthophosphate + 5-O-(1-Carboxyvinyl)-3-phosphoshikimate (R03460, EC 2.5.1.19). Catalysed by 3-phosphoshikimate 1-carboxyvinyltransferase: lbkm_0573.
7. 5-O-(1-Carboxyvinyl)-3-phosphoshikimate => Chorismate. 5-O-(1-Carboxyvinyl)-3-phosphoshikimate <=> Chorismate + Orthophosphate (R01714, EC 4.2.3.5). Catalysed by chorismate synthase: lbkm_2562.

[Phenylalanine biosynthesis, chorismate => phenylpyruvate => phenylalanine (module M00024, partly present)]
1. Chorismate <=> Prephenate (R01715, EC 5.4.99.5). Catalysed by chorismate mutase: lbkm_3082; chorismate mutase / prephenate dehydratase: lbkm_0254.
2. Prephenate => Phenylpyruvate. Prephenate <=> Phenylpyruvate + H2O + CO2 (R01373, EC 4.2.1.51). Catalysed by chorismate mutase / prephenate dehydratase: lbkm_0254.
3. Phenylpyruvate => L-Phenylalanine. L-Phenylalanine + 2-Oxoglutarate <=> Phenylpyruvate + L-Glutamate (R00694, EC 2.6.1.1, 2.6.1.9). Catalysed by aspartate aminotransferase: lbkm_0804; histidinol-phosphate aminotransferase: lbkm_0093, lbkm_3601, lbkm_3934; aspartate aminotransferase: lbkm_3933.

[Tyrosine biosynthesis, chorismate => HPP => tyrosine (module M00025, partly present)]
1. Chorismate => Prephenate. Reaction R01715 (lbkm_3082, lbkm_0254), as in step 1 of module M00024.
2. Prephenate => 3-(4-Hydroxyphenyl)pyruvate. Prephenate + NAD+ <=> 3-(4-Hydroxyphenyl)pyruvate + CO2 + NADH + H+ (R01728, EC 1.3.1.12). Catalysed by prephenate dehydrogenase: lbkm_0574.
3. 3-(4-Hydroxyphenyl)pyruvate => L-Tyrosine. L-Tyrosine + 2-Oxoglutarate <=> 3-(4-Hydroxyphenyl)pyruvate + L-Glutamate (R00734, EC 2.6.1.1, 2.6.1.9). Catalysed by aspartate aminotransferase: lbkm_0804; histidinol-phosphate aminotransferase: lbkm_0093, lbkm_3601, lbkm_3934; aspartate aminotransferase: lbkm_3933.

[Isoleucine biosynthesis, pyruvate => 2-oxobutanoate (module M00535, partly present)]
1. Pyruvate => (R)-2-Methylmalate. Reaction R07399. No gene is listed for this step.
2. (R)-2-Methylmalate => 2-Methylmaleate. (R)-2-Methylmalate <=> 2-Methylmaleate + H2O (R03896, EC 4.2.1.35). Catalysed by 3-isopropylmalate/(R)-2-methylmalate dehydratase large subunit: lbkm_2685; 3-isopropylmalate/(R)-2-methylmalate dehydratase small subunit: lbkm_2684.
3. 2-Methylmaleate => D-erythro-3-Methylmalate. 2-Methylmaleate + H2O <=> D-erythro-3-Methylmalate (R03898, EC 4.2.1.35). Catalysed by 3-isopropylmalate/(R)-2-methylmalate dehydratase large subunit: lbkm_2685; 3-isopropylmalate/(R)-2-methylmalate dehydratase small subunit: lbkm_2684.
4. D-erythro-3-Methylmalate => 2-Oxobutanoate. 2-Oxobutanoate + CO2 + NADH + H+ <=> D-erythro-3-Methylmalate + NAD+ (R00994, EC 1.1.1.85). Catalysed by 3-isopropylmalate dehydrogenase: lbkm_2682.

[Cysteine biosynthesis, methionine => cysteine (module M00609, partly present)]
1. L-Methionine => S-Adenosyl-L-methionine. Orthophosphate + Diphosphate + S-Adenosyl-L-methionine <=> ATP + L-Methionine + H2O (R00177, EC 2.5.1.6). Catalysed by S-adenosylmethionine synthetase: lbkm_1145, lbkm_3394.
2. S-Adenosyl-L-methionine => S-Adenosyl-L-homocysteine. Reaction R10404. No gene is listed for this step.
3. S-Adenosyl-L-homocysteine => S-Ribosyl-L-homocysteine. S-Adenosyl-L-homocysteine + H2O <=> S-Ribosyl-L-homocysteine + Adenine (R00194, EC 3.2.2.9). Catalysed by adenosylhomocysteine nucleosidase: lbkm_3402.
4. S-Ribosyl-L-homocysteine => L-Homocysteine. S-Ribosyl-L-homocysteine <=> (S)-4,5-Dihydroxypentane-2,3-dione + L-Homocysteine (R01291, EC 4.4.1.21). Catalysed by S-ribosylhomocysteine lyase: lbkm_2584.
5. L-Homocysteine => L-Cystathionine. Reaction R10305. No gene is listed for this step.
6. L-Cystathionine => L-Cysteine. Reaction R01001. No gene is listed for this step.

[Serine biosynthesis, glycerate-3P => serine (module M00020, partly present)]
1. 3-Phospho-D-glycerate <=> 3-Phosphonooxypyruvate. 3-Phospho-D-glycerate + NAD+ <=> 3-Phosphonooxypyruvate + NADH + H+ (R01513, EC 1.1.1.95). Catalysed by D-3-phosphoglycerate dehydrogenase / 2-oxoglutarate reductase: lbkm_2678.
2. 3-Phosphonooxypyruvate <=> O-Phospho-L-serine. O-Phospho-L-serine + 2-Oxoglutarate <=> 3-Phosphonooxypyruvate + L-Glutamate (R04173, EC 2.6.1.52). Catalysed by phosphoserine aminotransferase: lbkm_2679.
3. O-Phospho-L-serine => L-Serine. Reaction R00582. No gene is listed for this step.

[Formaldehyde assimilation, ribulose monophosphate pathway (module M00345, partly present)]
1. D-Ribulose 5-phosphate + Formaldehyde <=> D-arabino-Hex-3-ulose 6-phosphate. Reaction R05338. No gene is listed for this step.
2. D-arabino-Hex-3-ulose 6-phosphate <=> D-Fructose 6-phosphate. Reaction R05339. No gene is listed for this step.
3. D-Fructose 6-phosphate <=> D-Fructose 1,6-bisphosphate. ATP + D-Fructose 6-phosphate <=> ADP + D-Fructose 1,6-bisphosphate (R00756, EC 2.7.1.11). Catalysed by 6-phosphofructokinase 1: lbkm_3723; ATP-dependent phosphofructokinase / diphosphate-dependent phosphofructokinase: lbkm_2999, lbkm_3409.
4. D-Fructose 1,6-bisphosphate <=> D-Glyceraldehyde 3-phosphate. D-Fructose 1,6-bisphosphate <=> Glycerone phosphate + D-Glyceraldehyde 3-phosphate (R01068, EC 4.1.2.13). Catalysed by fructose-bisphosphate aldolase, class II: lbkm_3169.

[Citrate cycle, first carbon oxidation, oxaloacetate => 2-oxoglutarate (module M00010, partly present)]
1. Oxaloacetate + Acetyl-CoA => Citrate. Citrate + CoA <=> Acetyl-CoA + H2O + Oxaloacetate (R00351, EC 2.3.3.3, 2.3.3.5). Catalysed by 2-methylcitrate synthase: lbkm_3007; citrate (Re)-synthase: lbkm_2488.
2. Citrate => Isocitrate. Reaction R01325 then R01900 or R01324. No gene is listed for this step.
3. Isocitrate => 2-Oxoglutarate. Isocitrate + NAD+ <=> 2-Oxoglutarate + CO2 + NADH + H+ (R00709, EC 1.1.1.41). Catalysed by isocitrate dehydrogenase (NAD+): lbkm_2487.

[Further reactions]
N-Succinyl-2-L-amino-6-oxoheptanedioate => N-Succinyl-LL-2,6-diaminoheptanedioate. N-Succinyl-LL-2,6-diaminoheptanedioate + 2-Oxoglutarate <=> N-Succinyl-2-L-amino-6-oxoheptanedioate + L-Glutamate (R04475, EC 2.6.1.17). Catalysed by acetylornithine/N-succinyldiaminopimelate aminotransferase: lbkm_2007.
L-Threonine => 2-Oxobutanoate. L-Threonine <=> 2-Oxobutanoate + Ammonia (R00996, EC 4.3.1.19). Catalysed by threonine dehydratase: lbkm_0789.
O-Phospho-L-homoserine => L-Threonine. O-Phospho-L-homoserine + H2O <=> L-Threonine + Orthophosphate (R01466, EC 4.2.3.1). Catalysed by threonine synthase: lbkm_2780.
L-Arogenate => L-Phenylalanine. L-Arogenate <=> L-Phenylalanine + H2O + CO2 (R00691, EC 4.2.1.51). Catalysed by chorismate mutase / prephenate dehydratase: lbkm_0254.
D-Ribose 5-phosphate => 5-Phospho-alpha-D-ribose 1-diphosphate. ATP + D-Ribose 5-phosphate <=> AMP + 5-Phospho-alpha-D-ribose 1-diphosphate (R01049, EC 2.7.6.1). Catalysed by ribose-phosphate pyrophosphokinase: lbkm_3208.
3-Methyl-2-oxobutanoic acid => alpha-Isopropylmalate. alpha-Isopropylmalate + CoA <=> Acetyl-CoA + 3-Methyl-2-oxobutanoic acid + H2O (R01213, EC 2.3.3.13). Catalysed by 2-isopropylmalate synthase: lbkm_2828.
alpha-Isopropylmalate => (2R,3S)-3-Isopropylmalate. (2R,3S)-3-Isopropylmalate <=> alpha-Isopropylmalate (R10170, EC 4.2.1.33). Catalysed by 3-isopropylmalate/(R)-2-methylmalate dehydratase large subunit: lbkm_2685; 3-isopropylmalate/(R)-2-methylmalate dehydratase small subunit: lbkm_2684.
(2R,3S)-3-Isopropylmalate => 4-Methyl-2-oxopentanoate. (2R,3S)-3-Isopropylmalate + NAD+ <=> 4-Methyl-2-oxopentanoate + CO2 + NADH + H+ (R10052, EC 1.1.1.85). Catalysed by 3-isopropylmalate dehydrogenase: lbkm_2682.
L-Aspartate <=> Oxaloacetate. L-Aspartate + 2-Oxoglutarate <=> Oxaloacetate + L-Glutamate (R00355, EC 2.6.1.1). Catalysed by aspartate aminotransferase: lbkm_0804; aspartate aminotransferase: lbkm_3933.
L-Aspartate => L-Asparagine. ATP + L-Aspartate + Ammonia <=> AMP + Diphosphate + L-Asparagine (R00483, EC 6.3.1.1). Catalysed by aspartate--ammonia ligase: lbkm_2064.
L-Aspartate => L-Asparagine. ATP + L-Aspartate + L-Glutamine + H2O <=> AMP + Diphosphate + L-Asparagine + L-Glutamate (R00578, EC 6.3.5.4). Catalysed by asparagine synthase (glutamine-hydrolysing): lbkm_1945.
L-Glutamate => L-Glutamine. ATP + L-Glutamate + Ammonia <=> ADP + Orthophosphate + L-Glutamine (R00253, EC 6.3.1.2). Catalysed by glutamine synthetase: lbkm_2667, lbkm_4183.
L-Glutamine => L-Glutamate. 2 L-Glutamate + NADP+ <=> L-Glutamine + 2-Oxoglutarate + NADPH + H+ (R00114, EC 1.4.1.13). Catalysed by glutamate synthase (NADPH) large chain: lbkm_4204; glutamate synthase (NADPH) small chain: lbkm_1879, lbkm_2760, lbkm_4205.
L-Threonine <=> Glycine. L-Threonine <=> Glycine + Acetaldehyde (R00751, EC 4.1.2.48). Catalysed by threonine aldolase: lbkm_0455.
Glycine <=> L-Serine. 5,10-Methylenetetrahydrofolate + Glycine + H2O <=> Tetrahydrofolate + L-Serine (R00945, EC 2.1.2.1). Catalysed by glycine hydroxymethyltransferase: lbkm_2745.
L-Serine => Pyruvate. L-Serine <=> Pyruvate + Ammonia (R00220, EC 4.3.1.17, 4.3.1.19). Catalysed by L-serine dehydratase: lbkm_0448, lbkm_2716, lbkm_2717, lbkm_2969, lbkm_2970; threonine dehydratase: lbkm_0789.
2-Oxoglutarate <=> L-Glutamate. L-Alanine + 2-Oxoglutarate <=> Pyruvate + L-Glutamate (R00258, EC 2.6.1.2). Catalysed by alanine-synthesizing transaminase: lbkm_4132.
(S)-1-Pyrroline-5-carboxylate => L-Proline. L-Proline + NAD+ <=> (S)-1-Pyrroline-5-carboxylate + NADH + H+ (R01248, EC 1.5.1.2). Catalysed by pyrroline-5-carboxylate reductase: lbkm_0936.
O-Phospho-L-serine => L-Cysteine. O-Phospho-L-serine + Hydrogen sulfide <=> L-Cysteine + Orthophosphate (R07274, EC 2.5.1.47). Catalysed by cysteine synthase: lbkm_0034, lbkm_1371, lbkm_1565, lbkm_4086.
L-Histidinol => L-Histidine. L-Histidinol + 2 NAD+ + H2O <=> L-Histidine + 2 NADH + 2 H+ (R01158, EC 1.1.1.23). Catalysed by histidinol dehydrogenase: lbkm_0944.
L-Leucine <=> 4-Methyl-2-oxopentanoate. L-Leucine + 2-Oxoglutarate <=> 4-Methyl-2-oxopentanoate + L-Glutamate (R01090, EC 2.6.1.42). Catalysed by branched-chain amino acid aminotransferase: lbkm_0763.

[Modules complete in this genome]
Lysine biosynthesis, DAP aminotransferase pathway, aspartate => lysine (M00527)
Valine/isoleucine biosynthesis, pyruvate => valine / 2-oxobutanoate => isoleucine (M00019)
Cysteine biosynthesis, serine => cysteine (M00021)
Tryptophan biosynthesis, chorismate => tryptophan (M00023)
Histidine biosynthesis, PRPP => histidine (M00026)
Ornithine biosynthesis, glutamate => ornithine (M00028)
Glycolysis, core module involving three-carbon compounds (M00002)
PRPP biosynthesis, ribose-5P => PRPP (M00005)
Pentose phosphate pathway, non-oxidative phase, fructose-6P => ribose-5P (M00007)
Proline biosynthesis, glutamate => proline (M00015)
Methionine biosynthesis, aspartate => homoserine => methionine (M00017)
Isoleucine biosynthesis, threonine => 2-oxobutanoate => isoleucine (M00570)
Leucine biosynthesis, 2-oxoisovalerate => 2-oxoisocaproate (M00432)
Arginine biosynthesis, ornithine => arginine (M00844)
